# Glyoxylate and dicarboxylate metabolism - Candidatus Hodgkinia cicadicola Dsem
KEGG pathway hci00630
Organism: Candidatus Hodgkinia cicadicola Dsem (Prokaryotes > Bacteria > Alphaproteobacteria > Hodgkinia)
The steps and any description are KEGG's general ones. This genome's genes are matched to them by orthology.
Only part of this genome's gene assignments is listed here.
Class: Metabolism > Carbohydrate metabolism

Reactions:
* Glycine => L-Serine. 5,10-Methylenetetrahydrofolate + Glycine + H2O <=> Tetrahydrofolate + L-Serine (R00945, EC 2.1.2.1). Catalysed by glycine hydroxymethyltransferase: glyA (HCDSEM_135).
